One subsystem of AGORA 1.03 Bifidobacterium coryneforme DSM 20216, a genome-scale metabolic model of Bifidobacterium coryneforme DSM 20216: 122 reactions and 11 genes.

1. anteisopentadecanoyl-1-acylglycerol-3-phosphate O-acyltransferase
   1-anteisopentadecanoyl-sn-glycerol 3-phosphate (12-methyl-tetradecanoyl, anteiso-C15) + fa4coa,Anteiso-C15:0 CoA Anteisopentadecanoyl-CoA -> CoA + H+ + 1,2-dianteisopentadecanoyl-sn-glycerol 3-phosphate (12-methyl-tetradecanoyl, anteiso-C15)  (cytosol)
   Genes: g.244860.CDS.383 or g.244860.CDS.816

2. anteisopentadecanoyl-phosphatidate cytidylyltransferase
   CTP + H+ + 1,2-dianteisopentadecanoyl-sn-glycerol 3-phosphate (12-methyl-tetradecanoyl, anteiso-C15) -> CDP-1,2-dianteisopentadecanoylglycerol (12-methyl-tetradecanoyl, anteiso-C15) + Diphosphate  (cytosol)
   Genes: g.244860.CDS.503

3. anteisopentadecanoyl-CDPdiacylglycerolsn-glycerol-3-phosphate 3-phosphatidyltransferase
   CDP-1,2-dianteisopentadecanoylglycerol (12-methyl-tetradecanoyl, anteiso-C15) + Glycerol 3-phosphate -> CMP + H+ + Phosphatidylglycerophosphate (12-methyl-tetradecanoyl, anteiso-C15)  (cytosol)
   Genes: g.244860.CDS.160 or g.244860.CDS.268 or g.244860.CDS.802

4. isotetradecanoyl-1-acylglycerol-3-phosphate O-acyltransferase
   1-isotetradecanoyl-sn-glycerol 3-phosphate (12-methyl-tridecanoyl, iso-C14) + fa1coa,Iso-C14:0 CoA Isotetradecanoyl-CoA -> CoA + H+ + 1,2-diisotetradecanoyl-sn-glycerol 3-phosphate (12-methyl-tridecanoyl, iso-C14)  (cytosol)
   Genes: g.244860.CDS.383 or g.244860.CDS.816

5. isotetradecanoyl-phosphatidate cytidylyltransferase
   CTP + H+ + 1,2-diisotetradecanoyl-sn-glycerol 3-phosphate (12-methyl-tridecanoyl, iso-C14) -> CDP-1,2-diisotetradecanoylglycerol (12-methyl-tridecanoyl, iso-C14) + Diphosphate  (cytosol)
   Genes: g.244860.CDS.503

6. isotetradecanoyl-CDPdiacylglycerolsn-glycerol-3-phosphate 3-phosphatidyltransferase
   CDP-1,2-diisotetradecanoylglycerol (12-methyl-tridecanoyl, iso-C14) + Glycerol 3-phosphate -> CMP + H+ + Phosphatidylglycerophosphate (12-methyltridecanoyl, iso-C14)  (cytosol)
   Genes: g.244860.CDS.160 or g.244860.CDS.268 or g.244860.CDS.802

7. isopentadecanoyl-1-acylglycerol-3-phosphate O-acyltransferase
   1-isopentadecanoyl-sn-glycerol 3-phosphate (13-methyl-tetradecanoyl, iso-C15) + fa3coa,Iso-C15:0 CoA Isopentadecanoyl-CoA -> CoA + H+ + 1,2-diisopentadecanoyl-sn-glycerol 3-phosphate (13-methyl-tetradecanoyl, iso-C15)  (cytosol)
   Genes: g.244860.CDS.383 or g.244860.CDS.816

8. isopentadecanoyl-phosphatidate cytidylyltransferase
   CTP + H+ + 1,2-diisopentadecanoyl-sn-glycerol 3-phosphate (13-methyl-tetradecanoyl, iso-C15) -> CDP-1,2-diisopentadecanoylglycerol (13-methyl-tetradecanoyl, iso-C15) + Diphosphate  (cytosol)
   Genes: g.244860.CDS.503

9. isopentadecanoyl-CDPdiacylglycerolsn-glycerol-3-phosphate 3-phosphatidyltransferase
   CDP-1,2-diisopentadecanoylglycerol (13-methyl-tetradecanoyl, iso-C15) + Glycerol 3-phosphate -> CMP + H+ + Phosphatidylglycerophosphate (13-methyltetradecanoyl, iso-C15)  (cytosol)
   Genes: g.244860.CDS.802 or g.244860.CDS.268 or g.244860.CDS.160

10. isohexadecanoyl-1-acylglycerol-3-phosphate O-acyltransferase
   1-isohexadecanoyl-sn-glycerol 3-phosphate (14-methyl-pentadecanoyl, iso-C16) + fa6coa,Iso-C16:0 CoA Isohexadecanoyl-CoA -> CoA + H+ + 1,2-diisohexadecanoyl-sn-glycerol 3-phosphate (14-methyl-pentadecanoyl, iso-C16)  (cytosol)
   Genes: g.244860.CDS.383 or g.244860.CDS.816

11. isohexadecanoyl-phosphatidate cytidylyltransferase
   CTP + H+ + 1,2-diisohexadecanoyl-sn-glycerol 3-phosphate (14-methyl-pentadecanoyl, iso-C16) -> CDP-1,2-diisohexadecanoylglycerol (14-methyl-pentadecanoyl, iso-C16) + Diphosphate  (cytosol)
   Genes: g.244860.CDS.503

12. isohexadecanoyl-CDPdiacylglycerolsn-glycerol-3-phosphate 3-phosphatidyltransferase
   CDP-1,2-diisohexadecanoylglycerol (14-methyl-pentadecanoyl, iso-C16) + Glycerol 3-phosphate -> CMP + H+ + Phosphatidylglycerophosphate (14-methylpentadecanoyl, iso-C16)  (cytosol)
   Genes: g.244860.CDS.802 or g.244860.CDS.268 or g.244860.CDS.160

13. 1-tetradecanoyl-sn-glycerol 3-phosphate O-acyltransferase (n-C12:0), EC 2.3.1.51
   1-acyl-sn-glycerol 3-phosphate(2-) + Dodecanoyl-ACP (n-C12:0ACP) -> acyl carrier protein + 1,2-didodecanoyl-sn-glycerol 3-phosphate  (cytosol)
   Genes: g.244860.CDS.816 or g.244860.CDS.383

14. 2-methylbutanoyl-CoA[acyl-carrier-protein] transferase
   2-methylbutanoyl-CoA(4-) + acyl carrier protein <-> 2-methylbutanoyl-ACP,2-methylbutyryl-ACP + CoA  (cytosol)
   Genes: unknown gene

15. 14-methyl-hexa-decanoyl-ACP[acyl-carrier-protein] transferase
   14-methyl-hexa-decanoyl-ACP + CoA <-> acyl carrier protein + fa12coa,Anteiso-C17:0 CoA Anteisoheptadecanoyl-CoA  (cytosol)
   Genes: unknown gene

16. 15-methyl-hexa-decanoyl-ACP[acyl-carrier-protein] transferase
   15-methyl-hexa-decanoyl-ACP + CoA <-> acyl carrier protein + fa11coa, Iso-C17:0 CoA Isoheptadecanoyl-CoA  (cytosol)
   Genes: unknown gene

17. 3-methylbutanoyl-CoA[acyl-carrier-protein] transferase
   acyl carrier protein + Isovaleryl-CoA <-> 3-methylbutanoyl-ACP,isovaleryl-ACP + CoA  (cytosol)
   Genes: unknown gene

18. hexadecanoyl-ACP[acyl-carrier-protein] transferase
   CoA + Palmitoyl-ACP (n-C16:0ACP) <-> acyl carrier protein + Palmitoyl-CoA (n-C16:0CoA)  (cytosol)

19. stearyl-ACP[acyl-carrier-protein] transferase
   CoA + Octadecanoyl-ACP (n-C18:0ACP) <-> acyl carrier protein + Stearoyl-CoA (n-C18:0CoA)  (cytosol)

20. tetradecanoyl-ACP[acyl-carrier-protein] transferase
   CoA + Myristoyl-ACP (n-C14:0ACP) <-> acyl carrier protein + Tetradecanoyl-CoA (n-C14:0CoA)  (cytosol)
   Genes: unknown gene

21. myristoyl-1-acylglycerol-3-phosphate O-acyltransferase
   1-tetradecanoyl-sn-glycerol 3-phosphate + Tetradecanoyl-CoA (n-C14:0CoA) -> CoA + 1,2-ditetradecanoyl-sn-glycerol 3-phosphate  (cytosol)
   Genes: g.244860.CDS.383 or g.244860.CDS.816

22. CDP-diacylglycerol synthetase (n-C14:0), EC 2.7.7.41
   CTP + H+ + 1,2-ditetradecanoyl-sn-glycerol 3-phosphate -> CDP-1,2-ditetradecanoylglycerol + Diphosphate  (cytosol)
   Genes: g.244860.CDS.503

23. Phosphatidylglycerol synthase (n-C14:0)
   CDP-1,2-ditetradecanoylglycerol + Glycerol 3-phosphate -> CMP + H+ + Phosphatidylglycerophosphate (ditetradecanoyl, n-C14:0)  (cytosol)
   Genes: g.244860.CDS.268 or g.244860.CDS.160 or g.244860.CDS.802

24. Phosphatidylserine syntase (n-C14:0)
   CDP-1,2-ditetradecanoylglycerol + L-serine -> CMP + H+ + phosphatidylserine (ditetradecanoyl, n-C14:0)  (cytosol)

25. Phosphatidylserine decarboxylase (n-C14:0)
   H+ + phosphatidylserine (ditetradecanoyl, n-C14:0) -> CO2 + phosphatidylethanolamine (ditetradecanoyl, n-C14:0)  (cytosol)

26. stearoyl-1-acylglycerol-3-phosphate O-acyltransferase
   1-octadecanoyl-sn-glycerol 3-phosphate + Stearoyl-CoA (n-C18:0CoA) -> CoA + 1,2-dioctadecanoyl-sn-glycerol 3-phosphate  (cytosol)
   Genes: g.244860.CDS.383 or g.244860.CDS.816

27. CDP-diacylglycerol synthetase (n-C18:0), EC 2.7.7.41
   CTP + H+ + 1,2-dioctadecanoyl-sn-glycerol 3-phosphate -> CDP-1,2-dioctadecanoylglycerol + Diphosphate  (cytosol)
   Genes: g.244860.CDS.503

28. Phosphatidylglycerol synthase (n-C18:0), EC 2.7.8.5
   CDP-1,2-dioctadecanoylglycerol + Glycerol 3-phosphate -> CMP + H+ + Phosphatidylglycerophosphate (dioctadecanoyl, n-C18:0)  (cytosol)
   Genes: g.244860.CDS.160 or g.244860.CDS.268 or g.244860.CDS.802

29. phosphatidylglycerol phosphate phosphatase (n-C18:0), EC 3.1.3.27
   H2O + Phosphatidylglycerophosphate (dioctadecanoyl, n-C18:0) -> Phosphatidylglycerol (dioctadecanoyl, n-C18:0) + phosphate  (cytosol)

30. stearoyl-cardiolipin synthase
   2 Phosphatidylglycerol (dioctadecanoyl, n-C18:0) <-> cardiolipin (tetraoctadecanoyl, n-C18:0) + Glycerol  (cytosol)
   Genes: unknown gene

31. anteisoheptadecanoyl-cardiolipin synthase
   2 Phosphatidylglycerol (14-methyl-hexadecanoyl, anteiso-C17) <-> cardiolipin (14-methyl-hexadecanoyl, anteiso-C17) + Glycerol  (cytosol)
   Genes: unknown gene

32. isoheptadecanoyl-cardiolipin synthase
   2 Phosphatidylglycerol (15-methyl-hexadecanoyl, iso-C17) <-> cardiolipin (15-methyl-hexadecanoyl, iso-C17) + Glycerol  (cytosol)
   Genes: unknown gene

33. Glycerol dehydrogenase, EC 1.1.1.6
   Glycerol + NAD+ -> glycerone + H+ + NADH  (cytosol)
   Genes: g.244860.CDS.7 or g.244860.CDS.7

34. Phosphatidylserine syntase (n-C18:0), EC 2.7.8.8
   CDP-1,2-dioctadecanoylglycerol + L-serine -> CMP + H+ + phosphatidylserine (dioctadecanoyl, n-C18:0)  (cytosol)

35. Phosphatidylserine decarboxylase (n-C18:0), EC 4.1.1.65
   H+ + phosphatidylserine (dioctadecanoyl, n-C18:0) -> CO2 + phosphatidylethanolamine (dioctadecanoyl, n-C18:0)  (cytosol)

36. palmitoyl-1-acylglycerol-3-phosphate O-acyltransferase
   1-hexadecanoyl-sn-glycerol 3-phosphate + Palmitoyl-CoA (n-C16:0CoA) -> CoA + 1,2-dihexadecanoyl-sn-glycerol 3-phosphate  (cytosol)
   Genes: g.244860.CDS.383 or g.244860.CDS.816

37. CDP-diacylglycerol synthetase (n-C16:0), EC 2.7.7.41
   CTP + H+ + 1,2-dihexadecanoyl-sn-glycerol 3-phosphate -> CDP-1,2-dihexadecanoylglycerol + Diphosphate  (cytosol)
   Genes: g.244860.CDS.503

38. Phosphatidylglycerol synthase (n-C16:0), EC 2.7.8.5
   CDP-1,2-dihexadecanoylglycerol + Glycerol 3-phosphate -> CMP + H+ + Phosphatidylglycerophosphate (dihexadecanoyl, n-C16:0)  (cytosol)
   Genes: g.244860.CDS.268 or g.244860.CDS.160 or g.244860.CDS.802

39. Phosphatidylserine syntase (n-C16:0), EC 2.7.8.8
   CDP-1,2-dihexadecanoylglycerol + L-serine -> CMP + H+ + phosphatidylserine (dihexadecanoyl, n-C16:0)  (cytosol)

40. Phosphatidylserine decarboxylase (n-C16:0), EC 4.1.1.65
   H+ + phosphatidylserine (dihexadecanoyl, n-C16:0) -> CO2 + phosphatidylethanolamine (dihexadecanoyl, n-C16:0)  (cytosol)

41. isoheptadecanoyl-1-acylglycerol-3-phosphate O-acyltransferase
   1-isoheptadecanoyl-sn-glycerol 3-phosphate (15-methyl-hexadecanoyl, iso-C17) + fa11coa, Iso-C17:0 CoA Isoheptadecanoyl-CoA -> CoA + 1,2-diisoheptadecanoyl-sn-glycerol 3-phosphate (15-methyl-hexadecanoyl, iso-C17)  (cytosol)
   Genes: g.244860.CDS.816 or g.244860.CDS.383

42. isoheptadecanoyl-phosphatidate cytidylyltransferase
   CTP + H+ + 1,2-diisoheptadecanoyl-sn-glycerol 3-phosphate (15-methyl-hexadecanoyl, iso-C17) -> CDP-1,2-diisoheptadecanoylglycerol (15-methyl-hexadecanoyl, iso-C17) + Diphosphate  (cytosol)
   Genes: g.244860.CDS.503

43. isoheptadecanoyl-CDPdiacylglycerolsn-glycerol-3-phosphate 3-phosphatidyltransferase
   CDP-1,2-diisoheptadecanoylglycerol (15-methyl-hexadecanoyl, iso-C17) + Glycerol 3-phosphate -> CMP + H+ + Phosphatidylglycerophosphate (15-methyl-hexadecanoyl, iso-C17)  (cytosol)
   Genes: g.244860.CDS.160 or g.244860.CDS.268 or g.244860.CDS.802

44. isoheptadecanoyl-Phosphatidylglycerophosphate phosphohydrolase
   H2O + Phosphatidylglycerophosphate (15-methyl-hexadecanoyl, iso-C17) -> Phosphatidylglycerol (15-methyl-hexadecanoyl, iso-C17) + phosphate  (cytosol)
   Genes: unknown gene

45. isoheptadecanoyl-CDPdiacylglycerol-serine O-phosphatidyltransferase
   CDP-1,2-diisoheptadecanoylglycerol (15-methyl-hexadecanoyl, iso-C17) + L-serine -> CMP + H+ + Phosphatidylserine (15-methyl-hexadecanoyl, iso-C17)  (cytosol)
   Genes: unknown gene

46. isoheptadecanoyl-phosphatidylserine decarboxylase
   H+ + Phosphatidylserine (15-methyl-hexadecanoyl, iso-C17) -> CO2 + Phosphatidylethanolamine (15-methyl-hexadecanoyl, iso-C17)  (cytosol)
   Genes: unknown gene

47. isoheptadecanoyl-glycerol-3-phosphate O-acyltransferase
   Glycerol 3-phosphate + fa11coa, Iso-C17:0 CoA Isoheptadecanoyl-CoA -> 1-isoheptadecanoyl-sn-glycerol 3-phosphate (15-methyl-hexadecanoyl, iso-C17) + CoA  (cytosol)
   Genes: unknown gene

48. anteisoheptadecanoyl-1-acylglycerol-3-phosphate O-acyltransferase
   1-anteisoheptadecanoyl-sn-glycerol 3-phosphate (14-methyl-hexadecanoyl, anteiso-C17) + fa12coa,Anteiso-C17:0 CoA Anteisoheptadecanoyl-CoA -> CoA + 1,2-dianteisoheptadecanoyl-sn-glycerol 3-phosphate (14-methyl-hexadecanoyl, anteiso-C17)  (cytosol)
   Genes: g.244860.CDS.816 or g.244860.CDS.383

49. anteisoheptadecanoyl-phosphatidate cytidylyltransferase
   CTP + H+ + 1,2-dianteisoheptadecanoyl-sn-glycerol 3-phosphate (14-methyl-hexadecanoyl, anteiso-C17) -> CDP-1,2-dianteisoheptadecanoylglycerol (14-methyl-hexadecanoyl, anteiso-C17) + Diphosphate  (cytosol)
   Genes: g.244860.CDS.503

50. anteisoheptadecanoyl-CDPdiacylglycerolsn-glycerol-3-phosphate 3-phosphatidyltransferase
   CDP-1,2-dianteisoheptadecanoylglycerol (14-methyl-hexadecanoyl, anteiso-C17) + Glycerol 3-phosphate -> CMP + H+ + Phosphatidylglycerophosphate (14-methyl-hexadecanoyl, anteiso-C17)  (cytosol)
   Genes: g.244860.CDS.268 or g.244860.CDS.160 or g.244860.CDS.802

51. anteisoheptadecanoyl-Phosphatidylglycerophosphate phosphohydrolase
   H2O + Phosphatidylglycerophosphate (14-methyl-hexadecanoyl, anteiso-C17) -> Phosphatidylglycerol (14-methyl-hexadecanoyl, anteiso-C17) + phosphate  (cytosol)
   Genes: unknown gene

52. anteisoheptadecanoyl-CDPdiacylglycerol-serine O-phosphatidyltransferase
   CDP-1,2-dianteisoheptadecanoylglycerol (14-methyl-hexadecanoyl, anteiso-C17) + L-serine -> CMP + H+ + Phosphatidylserine (14-methyl-hexadecanoyl, anteiso-C17)  (cytosol)
   Genes: unknown gene

53. anteisoheptadecanoyl-phosphatidylserine decarboxylase
   H+ + Phosphatidylserine (14-methyl-hexadecanoyl, anteiso-C17) -> CO2 + Phosphatidylethanolamine (14-methyl-hexadecanoyl, anteiso-C17)  (cytosol)
   Genes: unknown gene

54. anteisoheptadecanoyl-glycerol-3-phosphate O-acyltransferase
   fa12coa,Anteiso-C17:0 CoA Anteisoheptadecanoyl-CoA + Glycerol 3-phosphate -> 1-anteisoheptadecanoyl-sn-glycerol 3-phosphate (14-methyl-hexadecanoyl, anteiso-C17) + CoA  (cytosol)
   Genes: unknown gene

55. CDP-diacylglycerol synthetase (n-C12:0), EC 2.7.7.41
   CTP + H+ + 1,2-didodecanoyl-sn-glycerol 3-phosphate -> CDP-1,2-didodecanoylglycerol + Diphosphate  (cytosol)
   Genes: g.244860.CDS.503

56. Phosphatidylglycerol synthase (n-C12:0), EC 2.7.8.5
   CDP-1,2-didodecanoylglycerol + Glycerol 3-phosphate -> CMP + H+ + Phosphatidylglycerophosphate (didodecanoyl, n-C12:0)  (cytosol)
   Genes: g.244860.CDS.160 or g.244860.CDS.268 or g.244860.CDS.802

57. Phosphatidylserine syntase (n-C12:0), EC 2.7.8.8
   CDP-1,2-didodecanoylglycerol + L-serine -> CMP + H+ + phosphatidylserine (didodecanoyl, n-C12:0)  (cytosol)

58. Phosphatidylserine decarboxylase (n-C12:0), EC 4.1.1.65
   H+ + phosphatidylserine (didodecanoyl, n-C12:0) -> CO2 + phosphatidylethanolamine (didodecanoyl, n-C12:0)  (cytosol)

59. 1-tetradec-7-enoyl-sn-glycerol 3-phosphate O-acyltransferase (n-C14:1), EC 2.3.1.51
   1-tetradec-7-enoyl-sn-glycerol 3-phosphate + cis-tetradec-7-enoyl-[acyl-carrier protein] (n-C14:1) -> acyl carrier protein + 1,2-ditetradec-7-enoyl-sn-glycerol 3-phosphate  (cytosol)
   Genes: g.244860.CDS.383 or g.244860.CDS.816

60. CDP-diacylglycerol synthetase (n-C14:1), EC 2.7.7.41
   CTP + H+ + 1,2-ditetradec-7-enoyl-sn-glycerol 3-phosphate -> CDP-1,2-ditetradec-7-enoylglycerol + Diphosphate  (cytosol)
   Genes: g.244860.CDS.503

61. Phosphatidylglycerol synthase (n-C14:1)
   CDP-1,2-ditetradec-7-enoylglycerol + Glycerol 3-phosphate -> CMP + H+ + Phosphatidylglycerophosphate (ditetradec-7-enoyl, n-C14:1)  (cytosol)
   Genes: g.244860.CDS.268 or g.244860.CDS.160 or g.244860.CDS.802

62. 1-hexadecanoyl-sn-glycerol 3-phosphate O-acyltransferase (n-C16:0), EC 2.3.1.51
   1-hexadecanoyl-sn-glycerol 3-phosphate + Palmitoyl-ACP (n-C16:0ACP) -> acyl carrier protein + 1,2-dihexadecanoyl-sn-glycerol 3-phosphate  (cytosol)
   Genes: g.244860.CDS.816 or g.244860.CDS.383

63. 1-hexadec-7-enoyl-sn-glycerol 3-phosphate O-acyltransferase (n-C16:1), EC 2.3.1.51
   1-hexadec-9-enoyl-sn-glycerol 3-phosphate + cis-hexadec-9-enoyl-[acyl-carrier protein] (n-C16:1) -> acyl carrier protein + 1,2-dihexadec-9-enoyl-sn-glycerol 3-phosphate  (cytosol)
   Genes: g.244860.CDS.816 or g.244860.CDS.383

64. CDP-diacylglycerol synthetase (n-C16:1), EC 2.7.7.41
   CTP + H+ + 1,2-dihexadec-9-enoyl-sn-glycerol 3-phosphate -> CDP-1,2-dihexadec-9-enoylglycerol + Diphosphate  (cytosol)
   Genes: g.244860.CDS.503

65. Phosphatidylglycerol synthase (n-C16:1), EC 2.7.8.5
   CDP-1,2-dihexadec-9-enoylglycerol + Glycerol 3-phosphate -> CMP + H+ + Phosphatidylglycerophosphate (dihexadec-9-enoyl, n-C16:1)  (cytosol)
   Genes: g.244860.CDS.160 or g.244860.CDS.268 or g.244860.CDS.802

66. 1-octadec-7-enoyl-sn-glycerol 3-phosphate O-acyltransferase (n-C18:1), EC 2.3.1.51
   1-octadec-11-enoyl-sn-glycerol 3-phosphate + cis-octadec-11-enoyl-[acyl-carrier protein] (n-C18:1) -> acyl carrier protein + 1,2-dioctadec-11-enoyl-sn-glycerol 3-phosphate  (cytosol)
   Genes: g.244860.CDS.383 or g.244860.CDS.816

67. CDP-diacylglycerol synthetase (n-C18:1), EC 2.7.7.41
   CTP + H+ + 1,2-dioctadec-11-enoyl-sn-glycerol 3-phosphate -> CDP-1,2-dioctadec-11-enoylglycerol + Diphosphate  (cytosol)
   Genes: g.244860.CDS.503

68. Phosphatidylglycerol synthase (n-C18:1), EC 2.7.8.5
   CDP-1,2-dioctadec-11-enoylglycerol + Glycerol 3-phosphate -> CMP + H+ + Phosphatidylglycerophosphate (dioctadec-11-enoyl, n-C18:1)  (cytosol)
   Genes: g.244860.CDS.802 or g.244860.CDS.268 or g.244860.CDS.160

69. Phosphatidylserine syntase (n-C18:1), EC 2.7.8.8
   CDP-1,2-dioctadec-11-enoylglycerol + L-serine -> CMP + H+ + phosphatidylserine (dioctadec-11-enoyl, n-C18:1)  (cytosol)

70. Phosphatidylserine decarboxylase (n-C18:1), EC 4.1.1.65
   H+ + phosphatidylserine (dioctadec-11-enoyl, n-C18:1) -> CO2 + phosphatidylethanolamine (dioctadec-11-enoyl, n-C18:1)  (cytosol)

71. Glycerophosphodiester Phosphodiesterase (Glycerophosphocholine), EC 3.1.4.2, 3.1.4.46
   sn-Glycero-3-phosphocholine + H2O -> Choline + Glycerol 3-phosphate + H+  (cytosol)
   Genes: g.244860.CDS.1027

72. glycerol-3-phosphate acyltransferase (C14:0), EC 2.3.1.15
   Glycerol 3-phosphate + Myristoyl-ACP (n-C14:0ACP) -> 1-tetradecanoyl-sn-glycerol 3-phosphate + acyl carrier protein  (cytosol)

73. 1-tetradecanoyl-sn-glycerol 3-phosphate O-acyltransferase (n-C14:0), EC 2.3.1.51
   1-tetradecanoyl-sn-glycerol 3-phosphate + Myristoyl-ACP (n-C14:0ACP) -> acyl carrier protein + 1,2-ditetradecanoyl-sn-glycerol 3-phosphate  (cytosol)
   Genes: g.244860.CDS.383 or g.244860.CDS.816

74. Lysophospholipase L1 (2-acylglycerophosphotidate, n-C14:0)
   1-tetradecanoyl-sn-glycerol 3-phosphate + H2O -> Glycerol 3-phosphate + H+ + tetradecanoate (n-C14:0)  (cytosol)
   Genes: g.244860.CDS.621

75. glycerol-3-phosphate acyltransferase (C18:0), EC 2.3.1.15
   Glycerol 3-phosphate + Octadecanoyl-ACP (n-C18:0ACP) -> 1-octadecanoyl-sn-glycerol 3-phosphate + acyl carrier protein  (cytosol)

76. 1-octadecanoyl-sn-glycerol 3-phosphate O-acyltransferase (n-C18:0), EC 2.3.1.51
   1-octadecanoyl-sn-glycerol 3-phosphate + Octadecanoyl-ACP (n-C18:0ACP) -> acyl carrier protein + 1,2-dioctadecanoyl-sn-glycerol 3-phosphate  (cytosol)
   Genes: g.244860.CDS.383 or g.244860.CDS.816

77. Lysophospholipase L1 (2-acylglycerophosphotidate, n-C18:0)
   1-octadecanoyl-sn-glycerol 3-phosphate + H2O -> Glycerol 3-phosphate + H+ + octadecanoate (n-C18:0)  (cytosol)
   Genes: g.244860.CDS.621

78. Glycerol-3-Phosphate Dehydrogenase (NAD), EC 1.1.1.8, 1.1.1.94
   Glycerol 3-phosphate + NAD+ <-> Dihydroxyacetone phosphate + H+ + NADH  (cytosol)
   Genes: g.244860.CDS.614 or g.244860.CDS.614

79. glycerol-3-phosphate dehydrogenase (NADP), EC 1.1.1.94
   Glycerol 3-phosphate + NADP+ <-> Dihydroxyacetone phosphate + H+ + NADPH  (cytosol)
   Genes: g.244860.CDS.614 or g.244860.CDS.614

80. Lysophospholipase L1 (2-acylglycerophosphotidate, n-C12:0)
   1-acyl-sn-glycerol 3-phosphate(2-) + H2O -> laurate + Glycerol 3-phosphate + H+  (cytosol)
   Genes: g.244860.CDS.621

81. Lysophospholipase L1 (2-acylglycerophosphotidate, n-C14:1)
   1-tetradec-7-enoyl-sn-glycerol 3-phosphate + H2O -> Glycerol 3-phosphate + H+ + tetradecenoate (n-C14:1)  (cytosol)
   Genes: g.244860.CDS.621

82. Lysophospholipase L1 (2-acylglycerophosphotidate, n-C16:0)
   1-hexadecanoyl-sn-glycerol 3-phosphate + H2O -> Glycerol 3-phosphate + H+ + Hexadecanoate (n-C16:0)  (cytosol)
   Genes: g.244860.CDS.621

83. Lysophospholipase L1 (2-acylglycerophosphotidate, n-C16:1)
   1-hexadec-9-enoyl-sn-glycerol 3-phosphate + H2O -> Glycerol 3-phosphate + H+ + Hexadecenoate (n-C16:1)  (cytosol)
   Genes: g.244860.CDS.621

84. Lysophospholipase L1 (2-acylglycerophosphotidate, n-C18:1)
   1-octadec-11-enoyl-sn-glycerol 3-phosphate + H2O -> Glycerol 3-phosphate + H+ + octadecenoate (n-C18:1)  (cytosol)
   Genes: g.244860.CDS.621

85. Lysophospholipase L1 (2-acylglycerophosphoethanolamine, n-C12:0)
   1-Acyl-sn-glycero-3-phosphoethanolamine (n-C12:0) + H2O -> laurate + sn-Glycero-3-phosphoethanolamine + H+  (cytosol)
   Genes: g.244860.CDS.621

86. Glycerophosphodiester phosphodiesterase (Glycerophosphoethanolamine), EC 3.1.4.2, 3.1.4.46
   sn-Glycero-3-phosphoethanolamine + H2O -> Ethanolamine + Glycerol 3-phosphate + H+  (cytosol)
   Genes: g.244860.CDS.1027

87. Lysophospholipase L1 (2-acylglycerophosphoethanolamine, n-C14:0)
   1-Acyl-sn-glycero-3-phosphoethanolamine (n-C14:0) + H2O -> sn-Glycero-3-phosphoethanolamine + H+ + tetradecanoate (n-C14:0)  (cytosol)
   Genes: g.244860.CDS.621

88. Lysophospholipase L1 (2-acylglycerophosphoethanolamine, n-C14:1)
   1-Acyl-sn-glycero-3-phosphoethanolamine (n-C14:1) + H2O -> sn-Glycero-3-phosphoethanolamine + H+ + tetradecenoate (n-C14:1)  (cytosol)
   Genes: g.244860.CDS.621

89. Lysophospholipase L1 (2-acylglycerophosphoethanolamine, n-C16:0)
   1-Acyl-sn-glycero-3-phosphoethanolamine (n-C16:0) + H2O -> sn-Glycero-3-phosphoethanolamine + H+ + Hexadecanoate (n-C16:0)  (cytosol)
   Genes: g.244860.CDS.621

90. Lysophospholipase L1 (2-acylglycerophosphoethanolamine, n-C16:1)
   1-Acyl-sn-glycero-3-phosphoethanolamine (n-C16:1) + H2O -> sn-Glycero-3-phosphoethanolamine + H+ + Hexadecenoate (n-C16:1)  (cytosol)
   Genes: g.244860.CDS.621

91. Lysophospholipase L1 (2-acylglycerophosphoethanolamine, n-C18:0)
   1-Acyl-sn-glycero-3-phosphoethanolamine (n-C18:0) + H2O -> sn-Glycero-3-phosphoethanolamine + H+ + octadecanoate (n-C18:0)  (cytosol)
   Genes: g.244860.CDS.621

92. Lysophospholipase L1 (2-acylglycerophosphoethanolamine, n-C18:1)
   1-Acyl-sn-glycero-3-phosphoethanolamine (n-C18:1) + H2O -> sn-Glycero-3-phosphoethanolamine + H+ + octadecenoate (n-C18:1)  (cytosol)
   Genes: g.244860.CDS.621

93. Lysophospholipase L1 (2-acylglycerophosphoglycerol, n-C12:0)
   1-Acyl-sn-glycero-3-phosphoglycerol (n-C12:0) + H2O -> laurate + Glycerophosphoglycerol + H+  (cytosol)
   Genes: g.244860.CDS.621

94. Glycerophosphodiester phosphodiesterase (Glycerophosphoglycerol), EC 3.1.4.46
   Glycerophosphoglycerol + H2O -> Glycerol 3-phosphate + Glycerol + H+  (cytosol)
   Genes: g.244860.CDS.1027

95. Lysophospholipase L1 (2-acylglycerophosphoglycerol, n-C14:0)
   1-Acyl-sn-glycero-3-phosphoglycerol (n-C14:0) + H2O -> Glycerophosphoglycerol + H+ + tetradecanoate (n-C14:0)  (cytosol)
   Genes: g.244860.CDS.621

96. Lysophospholipase L1 (2-acylglycerophosphoglycerol, n-C14:1)
   1-Acyl-sn-glycero-3-phosphoglycerol (n-C14:1) + H2O -> Glycerophosphoglycerol + H+ + tetradecenoate (n-C14:1)  (cytosol)
   Genes: g.244860.CDS.621

97. Lysophospholipase L1 (2-acylglycerophosphoglycerol, n-C16:0)
   1-Acyl-sn-glycero-3-phosphoglycerol (n-C16:0) + H2O -> Glycerophosphoglycerol + H+ + Hexadecanoate (n-C16:0)  (cytosol)
   Genes: g.244860.CDS.621

98. Lysophospholipase L1 (2-acylglycerophosphoglycerol, n-C16:1)
   1-Acyl-sn-glycero-3-phosphoglycerol (n-C16:1) + H2O -> Glycerophosphoglycerol + H+ + Hexadecenoate (n-C16:1)  (cytosol)
   Genes: g.244860.CDS.621

99. Lysophospholipase L1 (2-acylglycerophosphoglycerol, n-C18:0)
   1-Acyl-sn-glycero-3-phosphoglycerol (n-C18:0) + H2O -> Glycerophosphoglycerol + H+ + octadecanoate (n-C18:0)  (cytosol)
   Genes: g.244860.CDS.621

100. Lysophospholipase L1 (2-acylglycerophosphoglycerol, n-C18:1)
   1-Acyl-sn-glycero-3-phosphoglycerol (n-C18:1) + H2O -> Glycerophosphoglycerol + H+ + octadecenoate (n-C18:1)  (cytosol)
   Genes: g.244860.CDS.621

101. Lysophospholipase L2 (2-acylglycerophosphotidate, n-C12:0), EC 3.1.1.5
   2-dodecanoyl-sn-glycerol 3-phosphate + H2O -> laurate + Glycerol 3-phosphate + 2 H+  (cytosol)
   Genes: g.244860.CDS.621

102. Lysophospholipase L2 (2-acylglycerophosphotidate, n-C14:0), EC 3.1.1.5
   2-tetradecanoyl-sn-glycerol 3-phosphate + H2O -> Glycerol 3-phosphate + 2 H+ + tetradecanoate (n-C14:0)  (cytosol)
   Genes: g.244860.CDS.621

103. Lysophospholipase L2 (2-acylglycerophosphotidate, n-C14:1), EC 3.1.1.5
   2-tetradec-7-enoyl-sn-glycerol 3-phosphate + H2O -> Glycerol 3-phosphate + 2 H+ + tetradecenoate (n-C14:1)  (cytosol)
   Genes: g.244860.CDS.621

104. Lysophospholipase L2 (2-acylglycerophosphotidate, n-C16:0), EC 3.1.1.5
   2-hexadecanoyl-sn-glycerol 3-phosphate + H2O -> Glycerol 3-phosphate + 2 H+ + Hexadecanoate (n-C16:0)  (cytosol)
   Genes: g.244860.CDS.621

105. Lysophospholipase L2 (2-acylglycerophosphotidate, n-C16:1)
   2-hexadec-9-enoyl-sn-glycerol 3-phosphate + H2O -> Glycerol 3-phosphate + 2 H+ + Hexadecenoate (n-C16:1)  (cytosol)
   Genes: g.244860.CDS.621

106. Lysophospholipase L2 (2-acylglycerophosphotidate, n-C18:0), EC 3.1.1.5
   2-octadecanoyl-sn-glycerol 3-phosphate + H2O -> Glycerol 3-phosphate + 2 H+ + octadecanoate (n-C18:0)  (cytosol)
   Genes: g.244860.CDS.621

107. Lysophospholipase L2 (2-acylglycerophosphotidate, n-C18:1)
   2-octadec-11-enoyl-sn-glycerol 3-phosphate + H2O -> Glycerol 3-phosphate + 2 H+ + octadecenoate (n-C18:1)  (cytosol)
   Genes: g.244860.CDS.621

108. Lysophospholipase L2 (2-acylglycerophosphoethanolamine, n-C12:0)
   2-Acyl-sn-glycero-3-phosphoethanolamine (n-C12:0) + H2O -> laurate + sn-Glycero-3-phosphoethanolamine + H+  (cytosol)
   Genes: g.244860.CDS.621

109. Lysophospholipase L2 (2-acylglycerophosphoethanolamine, n-C14:0)
   2-Acyl-sn-glycero-3-phosphoethanolamine (n-C14:0) + H2O -> sn-Glycero-3-phosphoethanolamine + H+ + tetradecanoate (n-C14:0)  (cytosol)
   Genes: g.244860.CDS.621

110. Lysophospholipase L2 (2-acylglycerophosphoethanolamine, n-C14:1)
   2-Acyl-sn-glycero-3-phosphoethanolamine (n-C14:1) + H2O -> sn-Glycero-3-phosphoethanolamine + H+ + tetradecenoate (n-C14:1)  (cytosol)
   Genes: g.244860.CDS.621

111. Lysophospholipase L2 (2-acylglycerophosphoethanolamine, n-C16:0), EC 3.1.1.5
   2-Acyl-sn-glycero-3-phosphoethanolamine (n-C16:0) + H2O -> sn-Glycero-3-phosphoethanolamine + H+ + Hexadecanoate (n-C16:0)  (cytosol)
   Genes: g.244860.CDS.621

112. Lysophospholipase L2 (2-acylglycerophosphoethanolamine, n-C16:1)
   2-Acyl-sn-glycero-3-phosphoethanolamine (n-C16:1) + H2O -> sn-Glycero-3-phosphoethanolamine + H+ + Hexadecenoate (n-C16:1)  (cytosol)
   Genes: g.244860.CDS.621

113. Lysophospholipase L2 (2-acylglycerophosphoethanolamine, n-C18:0), EC 3.1.1.5
   2-Acyl-sn-glycero-3-phosphoethanolamine (n-C18:0) + H2O -> sn-Glycero-3-phosphoethanolamine + H+ + octadecanoate (n-C18:0)  (cytosol)
   Genes: g.244860.CDS.621

114. Lysophospholipase L2 (2-acylglycerophosphoethanolamine, n-C18:1)
   2-Acyl-sn-glycero-3-phosphoethanolamine (n-C18:1) + H2O -> sn-Glycero-3-phosphoethanolamine + H+ + octadecenoate (n-C18:1)  (cytosol)
   Genes: g.244860.CDS.621

115. Lysophospholipase L2 (2-acylglycerophosphoglycerol, n-C12:0)
   2-Acyl-sn-glycero-3-phosphoglycerol (n-C12:0) + H2O -> laurate + Glycerophosphoglycerol + H+  (cytosol)
   Genes: g.244860.CDS.621

116. Lysophospholipase L2 (2-acylglycerophosphoglycerol, n-C14:0)
   2-Acyl-sn-glycero-3-phosphoglycerol (n-C14:0) + H2O -> Glycerophosphoglycerol + H+ + tetradecanoate (n-C14:0)  (cytosol)
   Genes: g.244860.CDS.621

117. Lysophospholipase L2 (2-acylglycerophosphoglycerol, n-C14:1)
   2-Acyl-sn-glycero-3-phosphoglycerol (n-C14:1) + H2O -> Glycerophosphoglycerol + H+ + tetradecenoate (n-C14:1)  (cytosol)
   Genes: g.244860.CDS.621

118. Lysophospholipase L2 (2-acylglycerophosphoglycerol, n-C16:0)
   2-Acyl-sn-glycero-3-phosphoglycerol (n-C16:0) + H2O -> Glycerophosphoglycerol + H+ + Hexadecanoate (n-C16:0)  (cytosol)
   Genes: g.244860.CDS.621

119. Lysophospholipase L2 (2-acylglycerophosphoglycerol, n-C16:1)
   2-Acyl-sn-glycero-3-phosphoglycerol (n-C16:1) + H2O -> Glycerophosphoglycerol + H+ + Hexadecenoate (n-C16:1)  (cytosol)
   Genes: g.244860.CDS.621

120. Lysophospholipase L2 (2-acylglycerophosphoglycerol, n-C18:0)
   2-Acyl-sn-glycero-3-phosphoglycerol (n-C18:0) + H2O -> Glycerophosphoglycerol + H+ + octadecanoate (n-C18:0)  (cytosol)
   Genes: g.244860.CDS.621

121. Lysophospholipase L2 (2-acylglycerophosphoglycerol, n-C18:1)
   2-Acyl-sn-glycero-3-phosphoglycerol (n-C18:1) + H2O -> Glycerophosphoglycerol + H+ + octadecenoate (n-C18:1)  (cytosol)
   Genes: g.244860.CDS.621

122. Phosphoethanolamine Cytidyltransferase, EC 2.7.7.14
   CTP + O-phosphonatoethanaminium(1-) + H+ -> CDP-ethanolamine(1-) + Diphosphate  (cytosol)
   Genes: g.244860.CDS.689

Genes: g.244860.CDS.383, g.244860.CDS.816, g.244860.CDS.503, g.244860.CDS.614, g.244860.CDS.7, g.244860.CDS.1027, g.244860.CDS.621, g.244860.CDS.689, g.244860.CDS.160, g.244860.CDS.268, g.244860.CDS.802

Subsystem: Glycerophospholipid metabolism